Triacylglycerol Degradation TG(18:0/18:1(11Z)/18:2(9Z,12Z)) (SMP0012652, PW013515)

Organism: Arabidopsis thaliana
Category: Metabolite Pathway / Metabolic

Description:
In higher plants, the primary seed storage reserve is triacylglycerol rather than carbohydrates. Thus, triacylglycerol degradation is an important pathway from which plants obtain energy for growth. First, triacylglycerol lipase, an enzyme localized to the oil body (storage vacuole) membrane, catalyzes the conversion of a triglyceride into a 1,2-diglyceride. Second, the predicted enzyme diglyceride lipase (coloured orange in the image) is theorized to catalyze the conversion of a 1,2-diglyceride iinto a 2-acylglycerol. Third, a 2-acylglycerol is spontaneously converted into a 1-monoglyceride. Fourth, acylhydrolase catalyzes the conversion of a 1-monoglyceride into glycerol. Fifth, glycerol kinase catalyzes the conversion of glycerol into glycerol 3-phosphate. Sixth, glycerol-3-phosphate dehydrogenase (coloured dark green in the image), localized to the mitochondrial inner membrane, catalyzes the conversion of glycerol 3-phosphate into glycerone phosphate.

Reactions:
1. Water + TG(18:0/18:1(11Z)/18:2(9Z,12Z)) => Linoleic acid + Hydrogen Ion + DG(18:0/18:1(11Z)/0:0); enzyme: triacylglycerol lipase (SDP1); EC 3.1.1.3
2. Water + DG(18:0/18:1(11Z)/0:0) => Stearic acid + Hydrogen Ion + MG(0:0/18:1(11Z)/0:0); enzyme: diglyceride lipase (?); EC 3.1.1.34/3.1.1.79
3. MG(0:0/18:1(11Z)/0:0) => MG(18:1(11Z)/0:0/0:0); spontaneous
4. Water + MG(18:1(11Z)/0:0/0:0) => Glycerol + Hydrogen Ion + cis-Vaccenic acid; enzyme: acylhydrolase (DSEL); EC 3.1.1.23
5. Glycerol + Adenosine triphosphate <=> Adenosine diphosphate + Hydrogen Ion + Glycerol 3-phosphate; enzyme: glycerol kinase (NHO1); EC 2.7.1.30
6. Transport: Glycerol 3-phosphate [Cytosol] => Glycerol 3-phosphate [Mitochondrial Inner Membrane]; transporter: glycerol 3-phosphate transporter (?)
7. Glycerol 3-phosphate + an electron-transfer quinone => Glycerone phosphate + electron-transfer quinol; enzyme: glycerol-3-phosphate dehydrogenase (SDP6); EC 1.1.5.3

Linked pathways:
diacylglycerol and triacylglycerol biosynthesis via TG(18:0/18:1(11Z)/18:2(9Z,12Z))

Proteins:
glycerol kinase (NHO1, Q9M8L4); acylhydrolase (DSEL, O49523); glycerol 3-phosphate transporter (?, Z0Z000); glycerol-3-phosphate dehydrogenase (SDP6, Q9SS48); diglyceride lipase (?, Z0Z000); triacylglycerol lipase (SDP1, Q9LZA6)

Metabolites:
Adenosine diphosphate; Adenosine triphosphate; DG(18:0/18:1(11Z)/0:0); Glycerol; Glycerol 3-phosphate; Glycerone phosphate; Hydrogen Ion; Linoleic acid; MG(0:0/18:1(11Z)/0:0); MG(18:1(11Z)/0:0/0:0); Stearic acid; TG(18:0/18:1(11Z)/18:2(9Z,12Z)); Water; an electron-transfer quinone; cis-Vaccenic acid; electron-transfer quinol

References:
PMID 22303259, PMID 21477884, PMID 14756771, PMID 12586344, PMID 11130712, PMID 27862469, PMID 11130713